One subsystem of Lactobacillus plantarum strain ATCC 8014 (Tjmoutinho/Lactobacillus), a genome-scale metabolic model of Lactiplantibacillus plantarum: 8 reactions and 9 genes.
The model file names no subsystems; reactions are grouped by the subsystem or pathway that their identifiers have in BiGG, VMH, KEGG or MetaCyc, so a group may be only a fragment of its pathway.

1. Nicotinamide amidohydrolase, EC 3.5.1.19, 3.5.1.4
   H2O + Nicotinamide => NH3 + Niacin  (cytosol)
   Genes: 1590_._586_._peg_._964

2. Nicotinate D-ribonucleotide:diphosphate phosphoribosyltransferase, EC 2.4.2.11
   PPi + Nicotinate ribonucleotide <=> PRPP + Niacin  (cytosol)
   Genes: 1590_._586_._peg_._1096 or 1590_._586_._peg_._1984

3. Nicotinate-nucleotide:pyrophosphate phosphoribosyltransferase (carboxylating), EC 2.4.2.19
   H+ + PRPP + Quinolinate => CO2 + PPi + Nicotinate ribonucleotide  (cytosol)
   Genes: 1590_._586_._peg_._2470

4. ATP:nicotinamide-nucleotide adenylyltransferase, EC 2.7.7.1, 2.7.7.18
   ATP + Nicotinate ribonucleotide <=> PPi + Deamido-NAD  (cytosol)
   Genes: 1590_._586_._peg_._2835 or 1590_._586_._peg_._2835

5. deamido-NAD+:ammonia ligase (AMP-forming), EC 6.3.1.5, 6.3.5.1
   ATP + NH3 + Deamido-NAD => NAD + PPi + AMP + 2 H+  (cytosol)
   Genes: 1590_._586_._peg_._1985

6. ATP:N-ribosylnicotinamide 5'-phosphotransferase, EC 2.7.1.22
   ATP + N-Ribosylnicotinamide <=> ADP + H+ + Nicotinamide ribonucleotide  (cytosol)
   Genes: 1590_._586_._peg_._2253 or 1590_._586_._peg_._522

7. ATP:nicotinamide-nucleotide adenylyltransferase, EC 2.7.7.1, 2.7.7.18
   ATP + Nicotinamide ribonucleotide <=> NAD + PPi  (cytosol)
   Genes: 1590_._586_._peg_._2835

8. ATP:NAD+ 2'-phosphotransferase, EC 2.7.1.23
   ATP + NAD <=> NADP + ADP + H+  (cytosol)
   Genes: 1590_._586_._peg_._695

Genes: 1590_._586_._peg_._2470, 1590_._586_._peg_._964, 1590_._586_._peg_._2835, 1590_._586_._peg_._1096, 1590_._586_._peg_._1984, 1590_._586_._peg_._2253, 1590_._586_._peg_._522, 1590_._586_._peg_._695, 1590_._586_._peg_._1985

Subsystem: Nicotinate and nicotinamide metabolism